# Cardiolipin Biosynthesis CL(a-13:0/i-22:0/i-18:0/i-24:0) (SMP0048710, PW049617)

Organism: Homo sapiens
Category: Disease

## Description
Cardiolipin (CL) is an important component of the inner mitochondrial membrane where it constitutes about 20% of the total lipid composition. It is essential for the optimal function of numerous enzymes that are involved in mitochondrial energy metabolism. (Wikipedia) Cardiolipin biosynthesis occurs mainly in the mitochondria, but there also exists an alternative synthesis route for CDP-diacylglycerol that takes place in the endoplasmic reticulum. This second route may supplement this pathway. All membrane-localized enzymes are coloured dark green in the image. First, dihydroxyacetone phosphate (or glycerone phosphate) from glycolysis is used by the cytosolic enzyme glycerol-3-phosphate dehydrogenase [NAD(+)] to synthesize sn-glycerol 3-phosphate. Second, the mitochondrial outer membrane enzyme glycerol-3-phosphate acyltransferase esterifies an acyl-group to the sn-1 position of sn-glycerol 3-phosphate to form 1-acyl-sn-glycerol 3-phosphate (lysophosphatidic acid or LPA). Third, the enzyme 1-acyl-sn-glycerol-3-phosphate acyltransferase converts LPA into phosphatidic acid (PA or 1,2-diacyl-sn-glycerol 3-phosphate) by esterifying an acyl-group to the sn-2 position of the glycerol backbone. PA is then transferred to the inner mitochondrial membrane to continue cardiolipin synthesis. Fourth, magnesium-dependent phosphatidate cytidylyltransferase catalyzes the conversion of PA into CDP-diacylglycerol. Fifth, CDP-diacylglycerol--glycerol-3-phosphate 3-phosphatidyltransferase synthesizes phosphatidylglycerophosphate (PGP). Sixth, phosphatidylglycerophosphatase and protein-tyrosine phosphatase dephosphorylates PGP to form phosphatidylglycerol (PG). Last, cardiolipin synthase catalyzes the synthesis of cardiolipin by transferring a phosphatidyl group from a second CDP-diacylglycerol to PG. It requires a divalent metal cation cofactor. Newly synthesized cardiolipins undergo remodeling, a process carried out by the enzyme tafazzin. A mutated tafazzin gene disrupts this post-synthetic remodeling and causes Barth syndrome (BTHS), an X-linked human disease (PMID: 16973164). BTHS patients seem to lack acyl specificity and consequently, many potential cardiolipin species can exist (PMID: 16226238).

## Reactions
1. NADH + Dihydroxyacetone phosphate + Hydrogen Ion => NAD + Glycerol 3-phosphate; catalysed by Glycerol-3-phosphate dehydrogenase [NAD(+)], cytoplasmic (GPD1)
2. Anteisotridecanoyl-CoA + Glycerol 3-phosphate => Coenzyme A + LPA(a-13:0/0:0); catalysed by Glycerol-3-phosphate acyltransferase 1, mitochondrial (GPAM)
3. LPA(a-13:0/0:0) + Isodocosanoyl-CoA => Coenzyme A + PA(a-13:0/i-22:0); catalysed by 1-acyl-sn-glycerol-3-phosphate acyltransferase epsilon (AGPAT5)
4. Cytidine triphosphate + PA(a-13:0/i-22:0) => CDP-DG(a-13:0/i-22:0) + Pyrophosphate; catalysed by Phosphatidate cytidylyltransferase 2 (CDS2); EC 2.7.7.41
5. CDP-DG(a-13:0/i-22:0) + Glycerol 3-phosphate => PGP(a-13:0/i-22:0) + Cytidine monophosphate; catalysed by CDP-diacylglycerol--glycerol-3-phosphate 3-phosphatidyltransferase, mitochondrial (PGS1); EC 2.7.8.5
6. PGP(a-13:0/i-22:0) + Water => PG(a-13:0/i-22:0) + Phosphate; catalysed by Phosphatidylglycerophosphatase and protein-tyrosine phosphatase 1 (PTPMT1)
7. CDP-DG(i-18:0/i-24:0) + PG(a-13:0/i-22:0) => Cytidine monophosphate + CL(a-13:0/i-22:0/i-18:0/i-24:0); catalysed by Cardiolipin synthase (CRLS1)

## Linked pathways
Glycolysis via Dihydroxyacetone phosphate

## Proteins
Phosphatidate cytidylyltransferase 2 (CDS2, O95674); Cardiolipin synthase (CRLS1, Q9UJA2); CDP-diacylglycerol--glycerol-3-phosphate 3-phosphatidyltransferase, mitochondrial (PGS1, Q32NB8); Glycerol-3-phosphate acyltransferase 1, mitochondrial (GPAM, Q9HCL2); Glycerol-3-phosphate dehydrogenase [NAD(+)], cytoplasmic (GPD1, P21695); Phosphatidylglycerophosphatase and protein-tyrosine phosphatase 1 (PTPMT1, Q8WUK0); 1-acyl-sn-glycerol-3-phosphate acyltransferase epsilon (AGPAT5, Q9NUQ2)

## Metabolites
Anteisotridecanoyl-CoA; CDP-DG(a-13:0/i-22:0); CDP-DG(i-18:0/i-24:0); CL(a-13:0/i-22:0/i-18:0/i-24:0); Coenzyme A; Cytidine monophosphate; Cytidine triphosphate; Dihydroxyacetone phosphate; Glycerol 3-phosphate; Hydrogen Ion; Isodocosanoyl-CoA; LPA(a-13:0/0:0); NAD; NADH; PA(a-13:0/i-22:0); PG(a-13:0/i-22:0); PGP(a-13:0/i-22:0); Phosphate; Pyrophosphate; Water

## References
PMID 16678169, PMID 21173190, PMID 22409430, PMID 18238778, PMID 16460752, PMID 24549054, PMID 7772607, PMID 14702039, PMID 17974005